One subsystem of blankName (saracardoso/Metabolic_Models), a genome-scale metabolic model of Homo sapiens: 33 reactions and 47 genes.

1. MAR01568, EC 1.2.1.4, 1.2.1.5
   acetaldehyde + H2O + NAD+ -> acetate + 2 H+ + NADH  (cytosol)
   Genes: ALDH3B1 or ALDH3A1 or ALDH3B2 or ALDH1A3
   Evidence: PMID 11790142, 2060039, 2549038, 4387261, 8155713, 8328987
   Rhea 25295, 25294; KEGG R00710; MetaNetX MNXR95749 Closed in the default model.

2. MAR04087, EC 1.1.1.38, 1.1.1.39
   malate + NAD+ -> CO2 + NADH + pyruvate  (mitochondria)
   Genes: ME2 or ME3
   Evidence: PMID 15989682, 16171388, 4407365, 4778267, 7757881, 8106447
   KEGG R00214; MetaNetX MNXR101446 Closed in the default model.

3. MAR04143, EC 6.4.1.1
   ATP + HCO3- + pyruvate -> ADP + H+ + OAA + Pi  (mitochondria)
   Genes: PC
   Evidence: PMID 12437512, 7918683
   Rhea 20845, 20844; KEGG R00344; MetaNetX MNXR102391

4. MAR04103, EC 4.1.1.32
   GTP + OAA -> CO2 + GDP + PEP  (mitochondria)
   Genes: PCK2
   Evidence: PMID 11851336, 14505680, 728402, 8325643, 8645161
   Rhea 10389, 10388; KEGG R00431; MetaNetX MNXR102487

5. MAR04280, EC 1.1.1.27
   H+ + NADH + pyruvate -> L-lactate + NAD+  (mitochondria)
   Genes: LDHB or LDHA or UEVLD or LDHC or LDHAL6A or LDHAL6B
   Evidence: PMID 12042361, 17045662, 7449128, 9927705, 18253497
   KEGG R00703; MetaNetX MNXR101040 Closed in the default model.

6. MAR04089, EC 1.1.1.38, 1.1.1.40
   malate + NADP+ -> CO2 + NADPH + pyruvate  (cytosol)
   Genes: RWDD2A or ME1
   Evidence: PMID 15989682, 16171388, 1935931, 4407365, 4778267, 7757881, 8106447
   KEGG R00216; MetaNetX MNXR101443 Closed in the default model.

7. MAR08512, EC 1.1.2.4
   D-lactate + NAD+ <-> H+ + NADH + pyruvate  (cytosol)
   Genes: LDHD
   KEGG R00704; MetaNetX MNXR101037

8. MAR04091, EC 1.1.1.38, 1.1.1.40
   malate + NADP+ -> CO2 + NADPH + pyruvate  (mitochondria)
   Genes: ME2 or ME3
   Evidence: PMID 15989682, 16171388, 1935931, 4407365, 4778267, 7757881, 8106447
   KEGG R00216; MetaNetX MNXR101443 Closed in the default model.

9. MAR04093, EC 3.1.2.1
   acetyl-CoA + H2O -> acetate + CoA + H+  (cytosol)
   Genes: ACOT12
   Evidence: PMID 11322891, 12545200, 16951743, 34392, 6151837, 7696329
   Rhea 20290, 20289; KEGG R00227; MetaNetX MNXR95363 Closed in the default model.

10. MAR04095, EC 3.1.2.1
   acetyl-CoA + H2O -> acetate + CoA + H+  (mitochondria)
   Genes: ACOT12
   Evidence: PMID 11322891, 12545200, 16951743, 34392, 6151837, 7696329
   Rhea 20290, 20289; KEGG R00227; MetaNetX MNXR95363 Closed in the default model.

11. MAR04101, EC 4.1.1.32
   GTP + OAA -> CO2 + GDP + PEP  (cytosol)
   Genes: PCK1
   Evidence: PMID 11851336, 14505680, 728402, 8325643, 8645161
   Rhea 10389, 10388; KEGG R00431; MetaNetX MNXR102487 Closed in the default model.

12. MAR04193, EC 2.7.1.40
   CDP + H+ + PEP -> CTP + pyruvate  (cytosol)
   Genes: PKM or PKLR
   Evidence: PMID 1009117, 7154942
   Rhea 56954, 56952; KEGG R00572; MetaNetX MNXR103373

13. MAR08498
   acetone + H+ + NADPH + O2 -> H2O + hydroxyacetone + NADP+  (cytosol)
   Genes: CYP2E1
   MetaNetX MNXR95423 Closed in the default model.

14. MAR08499
   H+ + hydroxyacetone + NADPH + O2 -> 2 H2O + methylglyoxal + NADP+  (cytosol)
   Genes: CYP2E1
   MetaNetX MNXR95422 Closed in the default model.

15. MAR03853, EC 4.4.1.5
   GSH + methylglyoxal -> (R)-S-lactoylglutathione  (cytosol)
   Genes: GLO1 or GLOD4
   Rhea 19071, 19069; KEGG R02530; MetaNetX MNXR100355

16. MAR03857, EC 3.1.2.6
   (R)-S-lactoylglutathione + H2O -> D-lactate + GSH + H+  (cytosol)
   Genes: HAGH or HAGHL
   KEGG R01736; MetaNetX MNXR100353

17. MAR03859, EC 1.1.2.4
   D-lactate [cytosol] + 2 ferricytochrome C [mitochondria] -> 2 ferrocytochrome C [mitochondria] + 2 H+ [cytosol] + pyruvate [cytosol]
   Genes: LDHD or CYB5D1
   KEGG R00197; MetaNetX MNXR106428

18. MAR08502, EC 1.1.1.1
   (R)-S-lactoylglutathione + H+ + NADH <-> D-lactaldehyde + GSH + NAD+  (cytosol)
   Genes: ADHFE1 or ADH6 or ADH1A or ADH7 or ADH1B or ADH5 or ADH4 or ADH1C
   KEGG R03082; MetaNetX MNXR101009

19. MAR08504, EC 1.2.1.3
   D-lactaldehyde + H2O + NAD+ -> D-lactate + 2 H+ + NADH  (cytosol)
   Genes: ALDH3A2 or ALDH2 or ALDH1B1 or ALDH9A1 or ALDH7A1
   KEGG R01735; MetaNetX MNXR101019 Closed in the default model.

20. MAR08509, EC 1.1.1.21, 1.1.1.2
   D-lactaldehyde + H+ + NADPH -> NADP+ + propane-1,2-diol  (cytosol)
   Genes: AKR7A2 or AKR1B1 or AKR1A1
   MetaNetX MNXR103108

21. MAR08507
   NAD+ + propane-1,2-diol -> D-lactaldehyde + H+ + NADH  (cytosol)
   Genes: ADHFE1 or ADH6 or PTGR3 or ADH1A or ADH7 or ADH1B or ADH5 or ADH4 or ADH1C
   MetaNetX MNXR95713 Closed in the default model.

22. MAR08508
   NAD+ + propane-1,2-diol -> H+ + lactaldehyde + NADH  (cytosol)
   Genes: ADHFE1 or ADH6 or PTGR3 or ADH1A or ADH7 or ADH1B or ADH5 or ADH4 or ADH1C
   MetaNetX MNXR95714 Closed in the default model.

23. MAR03855, EC 1.1.1.21
   H+ + lactaldehyde + NADPH -> NADP+ + propane-1,2-diol  (cytosol)
   Genes: AKR1B1 or AKR1B10
   KEGG R02577; MetaNetX MNXR107414 Closed in the default model.

24. MAR08503, EC 1.2.1.4, 1.2.1.5
   H2O + lactaldehyde + NAD+ -> 2 H+ + L-lactate + NADH  (cytosol)
   Genes: ALDH3B1 or ALDH3A2 or ALDH3A1 or ALDH3B2 or ALDH9A1 or ALDH7A1 or ALDH1A3
   MetaNetX MNXR101018 Closed in the default model.

25. MAR08514, EC 1.1.2.4
   2 ferricytochrome C [mitochondria] + L-lactate [cytosol] -> 2 ferrocytochrome C [mitochondria] + 2 H+ [cytosol] + pyruvate [cytosol]
   Genes: LDHD or CYB5D1
   KEGG R00196

26. MAR03854, EC 1.1.1.21
   H+ + methylglyoxal + NADH -> lactaldehyde + NAD+  (cytosol)
   Genes: AKR1B1 or AKR1B10
   KEGG R02531; MetaNetX MNXR95715 Closed in the default model.

27. MAR08497, EC 1.1.1.21, 1.1.1.2
   H+ + methylglyoxal + NADPH -> hydroxyacetone + NADP+  (cytosol)
   Genes: AKR7A2 or AKR1B1 or AKR1A1
   Rhea 27988, 27986; KEGG R02528; MetaNetX MNXR95788

28. MAR08500, EC 1.1.1.21, 1.1.1.2
   H+ + hydroxyacetone + NADPH -> NADP+ + propane-1,2-diol  (cytosol)
   Genes: AKR7A2 or AKR1B1 or AKR1A1
   MetaNetX MNXR95789

29. MAR08501, EC 1.1.1.79, 1.1.1.81
   H+ + methylglyoxal + NADPH -> D-lactaldehyde + NADP+  (cytosol)
   Genes: GRHPR
   MetaNetX MNXR101007

30. MAR08506, EC 1.2.1.3
   H2O + lactaldehyde + NAD+ -> 2 H+ + L-lactate + NADH  (mitochondria)
   Genes: ALDH3A2 or ALDH2 or ALDH1B1 or ALDH9A1 or ALDH7A1
   MetaNetX MNXR101018 Closed in the default model.

31. MAR08511, EC 3.1.2.6
   (R)-S-lactoylglutathione + H2O -> D-lactate + GSH + H+  (mitochondria)
   Genes: HAGH or HAGHL
   KEGG R01736; MetaNetX MNXR100353

32. MAR08516
   DHAP -> methylglyoxal + Pi  (cytosol)
   Genes: AUH
   Rhea 17938, 17937; KEGG R01016; MetaNetX MNXR101551

33. MAR08517, EC 4.2.3.3
   GAP -> methylglyoxal + Pi  (cytosol)
   KEGG R01016; MetaNetX MNXR101551, MNXR101552 Closed in the default model.

Genes: ALDH3B1, ALDH3A1, ALDH3B2, ALDH1A3, GLO1, GLOD4, AKR1B1, AKR1B10, HAGH, HAGHL, LDHD, CYB5D1, ME2, ME3, RWDD2A, ME1, ACOT12, PCK1, PCK2, PC, PKM, PKLR, AKR7A2, AKR1A1, CYP2E1, GRHPR, ADHFE1, ADH6, ADH1A, ADH7, ADH1B, ADH5, ADH4, ADH1C, ALDH3A2, ALDH9A1, ALDH7A1, ALDH2, ALDH1B1, PTGR3, AUH, LDHB, LDHA, UEVLD, LDHC, LDHAL6A, LDHAL6B

Subsystem: Pyruvate metabolism